Reactions with no subsystem in an organism or community that the file does not name (part 1 of 8)
Subsystem of modelSbo (franciscozorrilla/Chalmers-iGEM2018), a genome-scale metabolic model of an organism or community that the file does not name. It holds 1246 reactions and 302 genes.

- UDP-D-glucose [cytoplasm] -> (1->6)-beta-D-glucan [cell envelope] + H+ [cytoplasm] + UDP [cytoplasm]. 1,6-beta-glucan synthase, encoded by KQC40752.1 or KQC43751.1. Included by getModelFromHomology
- 0.71609 (1->3)-beta-D-glucan [cell envelope] + 0.23919 (1->6)-beta-D-glucan [cell envelope] + 0.28569 glycogen [cytoplasm] + 0.11505 trehalose [cytoplasm] + 0.68015 mannan [cytoplasm] -> carbohydrate [cytoplasm]. carbohydrate pseudoreaction, no gene assigned. Modeling reaction required for growth, gene unknown
- 61.9779 ATP + 61.9779 H2O + 0.00099 riboflavin + 0.02 sulphate + RNA + DNA + lipid + 1e-06 heme a + protein + carbohydrate -> 61.9779 ADP + 61.9779 H+ + 61.9779 phosphate + biomass in the cytoplasm. biomass pseudoreaction, no gene assigned. Modeling reaction required for growth, gene unknown
- 3-hexaprenyl-4-hydroxybenzoic acid + 0.5 oxygen -> 3-hexaprenyl-4,5-dihydroxybenzoic acid in the cytoplasm. 3-hexaprenyl-4,5-dihydroxybenzoate hydroxylase, encoded by KQC40390.1 or KQC44624.1. Included by getModelFromHomology
- 3-hexaprenyl-4,5-dihydroxybenzoic acid [cytoplasm] <-> 3-hexaprenyl-4,5-dihydroxybenzoic acid [mitochondrion]. 3-hexaprenyl-4,5-dihydroxybenzoate transport, no gene assigned. Modeling reaction required for growth, gene unknown
- 3-hexaprenyl-4-hydroxy-5-methoxybenzoic acid + H+ -> 2-hexaprenyl-6-methoxyphenol + CO2 in the mitochondrion. 3-hexaprenyl-4-hydroxy-5-methoxybenzoate decarboxylase, encoded by KQC44480.1 and KQC44479.1. Included by getModelFromHomology
- 4-amino-4-deoxychorismate -> 4-aminobenzoate + H+ + pyruvate in the cytoplasm. 4-aminobenzoate synthase (EC 4.1.3.38), encoded by KQC42035.1. Included by getModelFromHomology
- 4-aminobenzoate [cytoplasm] <-> 4-aminobenzoate [extracellular]. 4-aminobenzoate transport, no gene assigned. Modeling reaction required for growth, gene unknown
- 4-aminobenzoate [cytoplasm] <-> 4-aminobenzoate [mitochondrion]. 4-aminobenzoate transport, no gene assigned. Modeling reaction required for growth, gene unknown
- H+ [extracellular] + pyruvate [extracellular] <-> H+ [cytoplasm] + pyruvate [cytoplasm]. pyruvate transport, encoded by KQC42821.1. Included by getModelFromHomology
- H+ [cytoplasm] + pyruvate [cytoplasm] -> H+ [mitochondrion] + pyruvate [mitochondrion]. pyruvate transport, encoded by (KQC43946.1 and KQC43415.1) or KQC43663.1. Included by getModelFromHomology
- 4-diphospho-1D-myo-inositol pentakisphosphate + H2O <-> 2 H+ + myo-inositol hexakisphosphate + phosphate in the cytoplasm. 4PP-IP5 depyrophosphorylation to IP6 (EC 2.7.4.21, 2.7.4.24, 3.6.1.52, 3.6.1.60), encoded by KQC40995.1 or KQC42481.1. Included by getModelFromHomology
- 6-diphospho-1D-myo-inositol pentakisphosphate + H2O <-> 2 H+ + myo-inositol hexakisphosphate + phosphate in the cytoplasm. 6PP-IP5 depyrophosphorylation to IP6 (EC 2.7.4.21, 2.7.4.24, 3.6.1.52, 3.6.1.60), encoded by KQC40995.1 or KQC42481.1. Included by getModelFromHomology
- myo-inositol hexakisphosphate [cytoplasm] <-> myo-inositol hexakisphosphate [nucleus]. inositol hexakisphosphate transport, no gene assigned. Modeling reaction required for growth, gene unknown
- 5-diphospho-1D-myo-inositol pentakisphosphate + H2O -> 2 H+ + myo-inositol hexakisphosphate + phosphate in the cytoplasm. 5-diphosphoinositol-1,2,3,4,6-pentakisphosphate diphosphohydrolase (EC 3.6.1.52, 3.6.1.60), encoded by KQC40995.1. Included by getModelFromHomology
- S-methyl-5-thio-alpha-D-ribose 1-phosphate <-> S-methyl-5-thio-D-ribulose 1-phosphate in the cytoplasm. 5-methylthioribose-1-phosphate isomerase, encoded by KQC40717.1. Included by getModelFromHomology
- S-methyl-5-thio-D-ribulose 1-phosphate -> 5-(methylsulfanyl)-2,3-dioxopentyl phosphate + H2O in the cytoplasm. 5-methylthio-5-deoxy-D-ribulose 1-phosphate dehydratase, encoded by KQC42953.1. Included by getModelFromHomology
- 5-diphospho-1D-myo-inositol pentakisphosphate + 2 H+ + phosphate <-> 4,5-bis(diphospho)-1D-myo-inositol tetrakisphosphate + H2O in the cytoplasm. 5PP-IP5 pyrophosphorylation to 4,5-PP2-IP4 (EC 2.7.4.21, 2.7.4.24), encoded by KQC42481.1. Included by getModelFromHomology
- 5-diphospho-1D-myo-inositol pentakisphosphate + 2 H+ + phosphate <-> 5,6-bis(diphospho)-1D-myo-inositol tetrakisphosphate + H2O in the cytoplasm. 5PP-IP5 pyrophosphorylation to 5,6-PP2-IP4 (EC 2.7.4.21, 2.7.4.24), encoded by KQC42481.1. Included by getModelFromHomology
- 5,6-bis(diphospho)-1D-myo-inositol tetrakisphosphate + 3 H2O -> 6 H+ + myo-inositol 1,3,4,5,6-pentakisphosphate + 3 phosphate in the cytoplasm. diphosphoinositol-1,3,4,6-tetrakisphosphate diphosphohydrolase (EC 3.6.1.52, 3.6.1.60), encoded by KQC40995.1. Included by getModelFromHomology
- myo-inositol 1,3,4,5,6-pentakisphosphate [cytoplasm] <-> myo-inositol 1,3,4,5,6-pentakisphosphate [nucleus]. 1D-myo-inositol 1,3,4,5,6-pentakisphosphate diffusion, no gene assigned. Modeling reaction required for growth, gene unknown
- CoA + H2O -> adenosine 3',5'-bismonophosphate + 2 H+ + pantetheine 4'-phosphate in the mitochondrion. acyl carrier protein synthase (EC 2.7.8.7), encoded by KQC40486.1. Included by getModelFromHomology
- adenosine 3',5'-bismonophosphate [cytoplasm] <-> adenosine 3',5'-bismonophosphate [mitochondrion]. adenosine 3',5'-bisphosphate transport, no gene assigned. Modeling reaction required for growth, gene unknown
- pantetheine 4'-phosphate [cytoplasm] <-> pantetheine 4'-phosphate [mitochondrion]. panthetheine 4'-phosphate transport, no gene assigned. Modeling reaction required for growth, gene unknown
- 2',3'-cyclic AMP + H+ + H2O -> adenosine 2'-phosphate in the cytoplasm. ADP-ribose 2,3-cyclic phosphodiesterase (EC 3.1.4.37), encoded by KQC43659.1. Included by getModelFromHomology
- 2-methylbutanol + acetyl-CoA -> 2-methylbutyl acetate + CoA in the cytoplasm. alcohol acetyltransferase (2-methylbutanol) (EC 2.3.1.84), encoded by KQC40808.1 or KQC43720.1. Included by getModelFromHomology
- 2-methylbutyl acetate [cytoplasm] -> 2-methylbutyl acetate [extracellular]. 2-methylbutyl transport, no gene assigned. Modeling reaction required for growth, gene unknown
- 7,8-dihydroneopterin 3'-phosphate + H2O -> 7,8-dihydroneopterin + phosphate in the cytoplasm. dihydroneopterin monophosphate dephosphorylase (EC 3.6.-.-), encoded by KQC45050.1. Included by getModelFromHomology
- 7,8-dihydroneopterin [cytoplasm] <-> 7,8-dihydroneopterin [mitochondrion]. dhnpt transport, no gene assigned. Modeling reaction required for growth, gene unknown
- FADH2 + fumarate <-> FAD + succinate in the mitochondrion. fumarate reductase (EC 1.3.1.6), encoded by KQC42931.1 or KQC44271.1. Included by getModelFromHomology
- 2 glutathione + hydrogen peroxide <-> glutathione disulfide + 2 H2O in the mitochondrion. glutathione peroxidase, mitochondria, encoded by KQC40569.1. Included by getModelFromHomology
- heme o + NADH + oxygen -> H2O + heme a + NAD in the mitochondrion. heme O monooxygenase (EC 1.18.1.6), encoded by KQC44452.1 or (KQC44624.1 and KQC40390.1). Included by getModelFromHomology
- heme a [mitochondrion] <-> heme a [cytoplasm]. heme a transport, no gene assigned. Modeling reaction required for growth, gene unknown
- hydrogen peroxide + TRX1 -> 2 H2O + TRX1 disulphide in the cytoplasm. hydrogen peroxide reductase (thioredoxin) (EC 1.11.1.15), encoded by (KQC44553.1 and KQC42167.1) or KQC41742.1 or KQC43692.1. Included by getModelFromHomology
- TRX1 disulphide [cytoplasm] <-> TRX1 disulphide [peroxisome]. oxidized thioredoxin transport, no gene assigned. Modeling reaction required for growth, gene unknown
- hydrogen peroxide + TRX1 -> 2 H2O + TRX1 disulphide in the mitochondrion. hydrogen peroxide reductase (thioredoxin) (EC 1.11.1.15), encoded by KQC45361.1 and KQC45205.1. Included by getModelFromHomology
- H2O + L-asparagine -> ammonium + L-aspartate in the extracellular. L-asparaginase (EC 3.5.1.1), encoded by KQC44675.1. Included by getModelFromHomology
- H+ [extracellular] + L-aspartate [extracellular] <-> H+ [cytoplasm] + L-aspartate [cytoplasm]. L-aspartate transport, encoded by KQC40371.1 or KQC40379.1 or KQC40834.1 or KQC41156.1 or KQC41584.1 or KQC41585.1 or KQC42068.1 or KQC42077.1 or KQC42594.1 or KQC43165.1 or KQC43709.1 or KQC44257.1 or KQC44503.1 or KQC44928.1 or KQC45283.1 or KQC45480.1 or KQC45481.1 or KQC45794.1. Included by getModelFromHomology
- L-aspartate [cytoplasm] + L-glutamate [peroxisome] <-> L-aspartate [peroxisome] + L-glutamate [cytoplasm]. aspartate-glutamate transporter, no gene assigned. Modeling reaction required for growth, gene unknown
- 4-methylthio-2-oxobutanoate + L-glutamate -> 2-oxoglutarate + L-methionine in the cytoplasm. 2-keto-4-methylthiobutyrate transamination, encoded by KQC42840.1 or KQC43370.1 or KQC43439.1 or KQC44052.1. Included by getModelFromHomology
- 2-oxoglutarate + oxygen + taurine -> aminoacetaldehyde + CO2 + H+ + succinate + sulphite in the cytoplasm. taurine dioxygenase (EC 1.14.11.-), encoded by KQC42080.1. Included by getModelFromHomology
- FADH2 + fumarate <-> FAD + succinate in the cytoplasm. soluble fumarate reductase (EC 1.3.1.6), encoded by KQC42931.1 or KQC44271.1. Included by getModelFromHomology
- FMNH2 + fumarate <-> FMN + succinate in the cytoplasm. fumarate reductase (FMN) (EC 1.3.1.6), encoded by KQC42931.1 or KQC44271.1. Included by getModelFromHomology
- FMN + H+ + NADH -> FMNH2 + NAD in the cytoplasm. FMN reductase (EC 1.5.1.39), encoded by KQC42139.1. Included by getModelFromHomology
- FMN + H+ + NADPH -> FMNH2 + NADP(+) in the cytoplasm. FMN reductase (EC 1.5.1.39), encoded by KQC42139.1. Included by getModelFromHomology
- D-arabinose + NADP(+) -> D-arabinono-1,4-lactone + H+ + NADPH in the cytoplasm. D-arabinose 1-dehydrogenase (NADP) (EC 1.1.1.117), encoded by KQC41035.1 or KQC44632.1 or KQC45555.1. Included by getModelFromHomology
- D-arabinono-1,4-lactone + oxygen <-> dehydro-D-arabinono-1,4-lactone + hydrogen peroxide in the cytoplasm. D-arabinono-1,4-lactone oxidase (EC 1.1.3.37), encoded by KQC41689.1. Included by getModelFromHomology
- NADP(+) [cytoplasm] <-> NADP(+) [endoplasmic reticulum]. NADP(+) transport, no gene assigned. Modeling reaction required for growth, gene unknown
- NADP(+) [cytoplasm] <-> NADP(+) [endoplasmic reticulum membrane]. NADP(+) transport, cytoplasm-ER membrane, no gene assigned. Modeling reaction required for growth, gene unknown
- NADP(+) [cytoplasm] <-> NADP(+) [lipid particle]. NADP(+) transport, cytoplasm-lipid particle, no gene assigned. Modeling reaction required for growth, gene unknown
- phosphate [mitochondrion] + succinate [cytoplasm] -> phosphate [cytoplasm] + succinate [mitochondrion]. succinate transport, encoded by KQC42427.1. Included by getModelFromHomology
- fumarate [mitochondrion] + succinate [cytoplasm] -> fumarate [cytoplasm] + succinate [mitochondrion]. succinate-fumarate transport, encoded by KQC42889.1. Included by getModelFromHomology
- fumarate [extracellular] <-> fumarate [cytoplasm]. formate transport, no gene assigned. Modeling reaction required for growth, gene unknown
- succinate [extracellular] <-> succinate [cytoplasm]. succinate transport, no gene assigned. Modeling reaction required for growth, gene unknown
- sulphite [cytoplasm] -> sulphite [extracellular]. sulfite transport, encoded by KQC40539.1. Included by getModelFromHomology
- 2-oxoadipic acid [mitochondrion] + 2-oxoglutarate [cytoplasm] <-> 2-oxoadipic acid [cytoplasm] + 2-oxoglutarate [mitochondrion]. 2-oxoadipate and 2-oxoglutarate transport, encoded by KQC40498.1 or KQC40638.1 or KQC40944.1. Included by getModelFromHomology
- 2-oxoglutarate [cytoplasm] + citrate [mitochondrion] <-> 2-oxoglutarate [mitochondrion] + citrate [cytoplasm]. AKG transporter, mitochonrial, encoded by KQC41991.1. Included by getModelFromHomology
- (S)-malate [cytoplasm] + 2-oxoglutarate [mitochondrion] -> (S)-malate [mitochondrion] + 2-oxoglutarate [cytoplasm]. oxoglutarate/malate exchange, encoded by KQC40498.1 or KQC40638.1 or KQC40944.1. Included by getModelFromHomology
- (S)-malate [mitochondrion] + citrate [cytoplasm] <-> (S)-malate [cytoplasm] + citrate [mitochondrion]. citrate transport, encoded by KQC45686.1. Included by getModelFromHomology
- (S)-malate [cytoplasm] + phosphate [mitochondrion] -> (S)-malate [mitochondrion] + phosphate [cytoplasm]. malate transport, encoded by KQC42427.1. Included by getModelFromHomology
- 2-oxoglutarate [cytoplasm] + (S)-malate [extracellular] <-> (S)-malate [cytoplasm] + 2-oxoglutarate [extracellular]. alpha-ketoglutarate/malate transporter, no gene assigned. Modeling reaction required for growth, gene unknown
- (S)-malate [extracellular] <-> (S)-malate [cytoplasm]. L-malate transport, no gene assigned. Modeling reaction required for growth, gene unknown
- (S)-malate [peroxisome] + oxaloacetate [cytoplasm] <-> (S)-malate [cytoplasm] + oxaloacetate [peroxisome]. malate/oxaloacetate shuttle, no gene assigned. Modeling reaction required for growth, gene unknown
- 2-oxoglutarate [extracellular] <-> 2-oxoglutarate [cytoplasm]. 2-oxoglutarate transport, no gene assigned. Modeling reaction required for growth, gene unknown
- 2-oxoglutarate [cytoplasm] <-> 2-oxoglutarate [nucleus]. 2-oxoglutarate transport, no gene assigned. Modeling reaction required for growth, gene unknown
- 2-oxoglutarate [cytoplasm] <-> 2-oxoglutarate [peroxisome]. AKG transporter, peroxisome, no gene assigned. Modeling reaction required for growth, gene unknown
- citrate [cytoplasm] + phosphoenolpyruvate [mitochondrion] <-> citrate [mitochondrion] + phosphoenolpyruvate [cytoplasm]. citrate transport, encoded by KQC45686.1. Included by getModelFromHomology
- citrate [cytoplasm] + isocitrate [mitochondrion] <-> citrate [mitochondrion] + isocitrate [cytoplasm]. citrate transport, encoded by KQC45686.1. Included by getModelFromHomology
- citrate [extracellular] <-> citrate [cytoplasm]. citrate transport, no gene assigned. Modeling reaction required for growth, gene unknown
- H+ [extracellular] + L-methionine [extracellular] <-> H+ [cytoplasm] + L-methionine [cytoplasm]. L-methionine transport, encoded by KQC40371.1 or KQC40834.1 or KQC41156.1 or KQC41584.1 or KQC41585.1 or KQC42068.1 or KQC42077.1 or KQC42594.1 or KQC43165.1 or KQC43610.1 or KQC43709.1 or KQC43830.1 or KQC44257.1 or KQC44503.1 or KQC44928.1 or KQC45283.1 or KQC45480.1 or KQC45481.1 or KQC45794.1. Included by getModelFromHomology
- L-aspartate [mitochondrion] + L-glutamate [cytoplasm] -> L-aspartate [cytoplasm] + L-glutamate [mitochondrion]. aspartate-glutamate transporter, encoded by KQC40498.1 or KQC40638.1. Included by getModelFromHomology
- L-glutamate [cytoplasm] -> L-glutamate [mitochondrion]. L-glutamate transport, encoded by KQC40498.1 or KQC40638.1. Included by getModelFromHomology
- H+ [extracellular] + L-glutamate [extracellular] <-> H+ [cytoplasm] + L-glutamate [cytoplasm]. L-glutamate transport, encoded by KQC40371.1 or KQC40379.1 or KQC40834.1 or KQC41156.1 or KQC41584.1 or KQC41585.1 or KQC42068.1 or KQC42077.1 or KQC42594.1 or KQC43165.1 or KQC43709.1 or KQC44257.1 or KQC44503.1 or KQC44928.1 or KQC45283.1 or KQC45480.1 or KQC45481.1 or KQC45794.1. Included by getModelFromHomology
- L-glutamate [cytoplasm] <-> L-glutamate [nucleus]. L-glutamate transport, no gene assigned. Modeling reaction required for growth, gene unknown
- (S)-lactaldehyde + H2O + NAD -> (S)-lactate + 2 H+ + NADH in the cytoplasm. lactaldehyde dehydrogenase, encoded by KQC41275.1 or KQC43915.1 or KQC44014.1 or KQC44477.1. Included by getModelFromHomology
- (S)-lactate [cytoplasm] <-> (S)-lactate [mitochondrion]. L-lactate transport, encoded by KQC42821.1. Included by getModelFromHomology
- H2O + leukotriene A4 <-> (5S,6S)-di-HETE in the cytoplasm. leukotriene A4 hydrolase (EC 3.3.2.6), encoded by KQC41393.1. Included by getModelFromHomology
- H2O + leukotriene A4 <-> (5S,6S)-di-HETE in the nucleus. leukotriene A4 hydrolase (EC 3.3.2.6), encoded by KQC41393.1. Included by getModelFromHomology
- H2O + leukotriene A4 <-> Delta(6)-trans,Delta(8)-cis-leukotriene B4 in the cytoplasm. leukotriene A4 hydrolase (EC 3.3.2.6), encoded by KQC41393.1. Included by getModelFromHomology
- H2O + leukotriene A4 <-> Delta(6)-trans,Delta(8)-cis-leukotriene B4 in the nucleus. leukotriene A4 hydrolase (EC 3.3.2.6), encoded by KQC41393.1. Included by getModelFromHomology
- H2O + leukotriene A4 <-> leukotriene B4 in the cytoplasm. leukotriene A4 hydrolase (EC 3.3.2.6), encoded by KQC41393.1. Included by getModelFromHomology
- H2O + leukotriene A4 <-> leukotriene B4 in the nucleus. leukotriene A4 hydrolase (EC 3.3.2.6), encoded by KQC41393.1. Included by getModelFromHomology
- H+ [cytoplasm] + NADH [cytoplasm] + ubiquinone-6 [mitochondrion] -> NAD [cytoplasm] + ubiquinol-6 [mitochondrion]. NADH dehydrogenase, cytosolic/mitochondrial (EC 1.6.5.9), encoded by KQC41658.1 or KQC41898.1 or KQC45036.1. Included by getModelFromHomology
- H+ + NADH + ubiquinone-6 -> NAD + ubiquinol-6 in the mitochondrion. NADH:ubiquinone oxidoreductase (EC 1.6.5.9), encoded by KQC41658.1 or KQC41898.1 or KQC45036.1. Included by getModelFromHomology
- H2O + UDP -> H+ + phosphate + UMP in the Golgi. nucleoside diphosphatase (EC 3.6.1.42), encoded by KQC44275.1. Included by getModelFromHomology
- GDP + H2O -> GMP + H+ + phosphate in the Golgi. nucleoside-diphosphatase (GDP), Golgi (EC 3.6.1.42), encoded by KQC44275.1. Included by getModelFromHomology
- GDP-alpha-D-mannose [cytoplasm] + GMP [Golgi] -> GDP-alpha-D-mannose [Golgi] + GMP [cytoplasm]. GDP-mannose antiport, encoded by KQC44071.1 or KQC44350.1. Included by getModelFromHomology
- GDP-alpha-D-mannose + inositol-P-ceramide A (C24) -> GDP + mannosylinositol phosphorylceramide A (C24) in the Golgi. MIPC synthase (EC 2.-.-.-, 2.4.-.-), encoded by (KQC45452.1 and KQC40571.1) or KQC45567.1. Included by getModelFromHomology
- mannosylinositol phosphorylceramide A (C24) [Golgi] + 1-phosphatidyl-1D-myo-inositol (1-16:0, 2-16:1) [Golgi membrane] -> inositol phosphomannosylinositol phosphoceramide A (C24) [Golgi] + diglyceride (1-16:0, 2-16:1) [Golgi membrane]. inositolphosphotransferase (PI (1-16:0, 2-16:1) MIPC-A (C24)) (EC 2.-.-.-), encoded by KQC44894.1. Included by getModelFromHomology
- inositol phosphomannosylinositol phosphoceramide A (C24) [Golgi] <-> inositol phosphomannosylinositol phosphoceramide A (C24) [endoplasmic reticulum]. M(IP)2C transport, no gene assigned. Modeling reaction required for growth, gene unknown
- diglyceride (1-16:0, 2-16:1) [endoplasmic reticulum membrane] <-> diglyceride (1-16:0, 2-16:1) [Golgi membrane]. diglyceride (1-16:0, 2-16:1) transport, ER membrane-Golgi membrane, no gene assigned. Modeling reaction required for growth, gene unknown
- mannosylinositol phosphorylceramide A (C24) [Golgi] + 1-phosphatidyl-1D-myo-inositol (1-16:1, 2-16:1) [Golgi membrane] -> inositol phosphomannosylinositol phosphoceramide A (C24) [Golgi] + diglyceride (1-16:1, 2-16:1) [Golgi membrane]. inositolphosphotransferase (PI (1-16:1, 2-16:1) MIPC-A (C24)) (EC 2.-.-.-), encoded by KQC44894.1. Included by getModelFromHomology
- diglyceride (1-16:1, 2-16:1) [endoplasmic reticulum membrane] <-> diglyceride (1-16:1, 2-16:1) [Golgi membrane]. diglyceride (1-16:1, 2-16:1) transport, ER membrane-Golgi membrane, no gene assigned. Modeling reaction required for growth, gene unknown
- mannosylinositol phosphorylceramide A (C24) [Golgi] + 1-phosphatidyl-1D-myo-inositol (1-18:0, 2-16:1) [Golgi membrane] -> inositol phosphomannosylinositol phosphoceramide A (C24) [Golgi] + diglyceride (1-18:0, 2-16:1) [Golgi membrane]. inositolphosphotransferase (PI (1-18:0, 2-16:1) MIPC-A (C24)) (EC 2.-.-.-), encoded by KQC44894.1. Included by getModelFromHomology
- diglyceride (1-18:0, 2-16:1) [endoplasmic reticulum membrane] <-> diglyceride (1-18:0, 2-16:1) [Golgi membrane]. diglyceride (1-18:0, 2-16:1) transport, ER membrane-Golgi membrane, no gene assigned. Modeling reaction required for growth, gene unknown
- mannosylinositol phosphorylceramide A (C24) [Golgi] + 1-phosphatidyl-1D-myo-inositol (1-18:1, 2-16:1) [Golgi membrane] -> inositol phosphomannosylinositol phosphoceramide A (C24) [Golgi] + diglyceride (1-18:1, 2-16:1) [Golgi membrane]. inositolphosphotransferase (PI (1-18:1, 2-16:1) MIPC-A (C24)) (EC 2.-.-.-), encoded by KQC44894.1. Included by getModelFromHomology
- diglyceride (1-18:1, 2-16:1) [endoplasmic reticulum membrane] <-> diglyceride (1-18:1, 2-16:1) [Golgi membrane]. diglyceride (1-18:1, 2-16:1) transport, ER membrane-Golgi membrane, no gene assigned. Modeling reaction required for growth, gene unknown
- mannosylinositol phosphorylceramide A (C24) [Golgi] + 1-phosphatidyl-1D-myo-inositol (1-16:0, 2-18:1) [Golgi membrane] -> inositol phosphomannosylinositol phosphoceramide A (C24) [Golgi] + diglyceride (1-16:0, 2-18:1) [Golgi membrane]. inositolphosphotransferase (PI (1-16:0, 2-18:1) MIPC-A (C24)) (EC 2.-.-.-), encoded by KQC44894.1. Included by getModelFromHomology
- diglyceride (1-16:0, 2-18:1) [endoplasmic reticulum membrane] <-> diglyceride (1-16:0, 2-18:1) [Golgi membrane]. diglyceride (1-16:0, 2-18:1) transport, ER membrane-Golgi membrane, no gene assigned. Modeling reaction required for growth, gene unknown
- mannosylinositol phosphorylceramide A (C24) [Golgi] + 1-phosphatidyl-1D-myo-inositol (1-16:1, 2-18:1) [Golgi membrane] -> inositol phosphomannosylinositol phosphoceramide A (C24) [Golgi] + diglyceride (1-16:1, 2-18:1) [Golgi membrane]. inositolphosphotransferase (PI (1-16:1, 2-18:1) MIPC-A (C24)) (EC 2.-.-.-), encoded by KQC44894.1. Included by getModelFromHomology
- diglyceride (1-16:1, 2-18:1) [endoplasmic reticulum membrane] <-> diglyceride (1-16:1, 2-18:1) [Golgi membrane]. diglyceride (1-16:1, 2-18:1) transport, ER membrane-Golgi membrane, no gene assigned. Modeling reaction required for growth, gene unknown
- mannosylinositol phosphorylceramide A (C24) [Golgi] + 1-phosphatidyl-1D-myo-inositol (1-18:0, 2-18:1) [Golgi membrane] -> inositol phosphomannosylinositol phosphoceramide A (C24) [Golgi] + diglyceride (1-18:0, 2-18:1) [Golgi membrane]. inositolphosphotransferase (PI (1-18:0, 2-18:1) MIPC-A (C24)) (EC 2.-.-.-), encoded by KQC44894.1. Included by getModelFromHomology
- diglyceride (1-18:0, 2-18:1) [endoplasmic reticulum membrane] <-> diglyceride (1-18:0, 2-18:1) [Golgi membrane]. diglyceride (1-18:0, 2-18:1) transport, ER membrane-Golgi membrane, no gene assigned. Modeling reaction required for growth, gene unknown
- mannosylinositol phosphorylceramide A (C24) [Golgi] + 1-phosphatidyl-1D-myo-inositol (1-18:1, 2-18:1) [Golgi membrane] -> inositol phosphomannosylinositol phosphoceramide A (C24) [Golgi] + diglyceride (1-18:1, 2-18:1) [Golgi membrane]. inositolphosphotransferase (PI (1-18:1, 2-18:1) MIPC-A (C24)) (EC 2.-.-.-), encoded by KQC44894.1. Included by getModelFromHomology
- diglyceride (1-18:1, 2-18:1) [endoplasmic reticulum membrane] <-> diglyceride (1-18:1, 2-18:1) [Golgi membrane]. diglyceride (1-18:1, 2-18:1) transport, ER membrane-Golgi membrane, no gene assigned. Modeling reaction required for growth, gene unknown
- mannosylinositol phosphorylceramide A (C24) [Golgi] <-> mannosylinositol phosphorylceramide A (C24) [endoplasmic reticulum]. MIPC transport, no gene assigned. Modeling reaction required for growth, gene unknown
- GDP-alpha-D-mannose + inositol-P-ceramide A (C26) -> GDP + mannosylinositol phosphorylceramide A (C26) in the Golgi. MIPC synthase (EC 2.-.-.-, 2.4.-.-), encoded by (KQC45452.1 and KQC40571.1) or KQC45567.1. Included by getModelFromHomology
- mannosylinositol phosphorylceramide A (C26) [Golgi] + 1-phosphatidyl-1D-myo-inositol (1-16:0, 2-16:1) [Golgi membrane] -> inositol phosphomannosylinositol phosphoceramide A (C26) [Golgi] + diglyceride (1-16:0, 2-16:1) [Golgi membrane]. inositolphosphotransferase (PI (1-16:0, 2-16:1) MIPC-A (C26)) (EC 2.-.-.-), encoded by KQC44894.1. Included by getModelFromHomology
- inositol phosphomannosylinositol phosphoceramide A (C26) [Golgi] <-> inositol phosphomannosylinositol phosphoceramide A (C26) [endoplasmic reticulum]. M(IP)2C transport, no gene assigned. Modeling reaction required for growth, gene unknown
- mannosylinositol phosphorylceramide A (C26) [Golgi] + 1-phosphatidyl-1D-myo-inositol (1-16:1, 2-16:1) [Golgi membrane] -> inositol phosphomannosylinositol phosphoceramide A (C26) [Golgi] + diglyceride (1-16:1, 2-16:1) [Golgi membrane]. inositolphosphotransferase (PI (1-16:1, 2-16:1) MIPC-A (C26)) (EC 2.-.-.-), encoded by KQC44894.1. Included by getModelFromHomology
- mannosylinositol phosphorylceramide A (C26) [Golgi] + 1-phosphatidyl-1D-myo-inositol (1-18:0, 2-16:1) [Golgi membrane] -> inositol phosphomannosylinositol phosphoceramide A (C26) [Golgi] + diglyceride (1-18:0, 2-16:1) [Golgi membrane]. inositolphosphotransferase (PI (1-18:0, 2-16:1) MIPC-A (C26)) (EC 2.-.-.-), encoded by KQC44894.1. Included by getModelFromHomology
- mannosylinositol phosphorylceramide A (C26) [Golgi] + 1-phosphatidyl-1D-myo-inositol (1-18:1, 2-16:1) [Golgi membrane] -> inositol phosphomannosylinositol phosphoceramide A (C26) [Golgi] + diglyceride (1-18:1, 2-16:1) [Golgi membrane]. inositolphosphotransferase (PI (1-18:1, 2-16:1) MIPC-A (C26)) (EC 2.-.-.-), encoded by KQC44894.1. Included by getModelFromHomology
- mannosylinositol phosphorylceramide A (C26) [Golgi] + 1-phosphatidyl-1D-myo-inositol (1-16:0, 2-18:1) [Golgi membrane] -> inositol phosphomannosylinositol phosphoceramide A (C26) [Golgi] + diglyceride (1-16:0, 2-18:1) [Golgi membrane]. inositolphosphotransferase (PI (1-16:0, 2-18:1) MIPC-A (C26)) (EC 2.-.-.-), encoded by KQC44894.1. Included by getModelFromHomology
- mannosylinositol phosphorylceramide A (C26) [Golgi] + 1-phosphatidyl-1D-myo-inositol (1-16:1, 2-18:1) [Golgi membrane] -> inositol phosphomannosylinositol phosphoceramide A (C26) [Golgi] + diglyceride (1-16:1, 2-18:1) [Golgi membrane]. inositolphosphotransferase (PI (1-16:1, 2-18:1) MIPC-A (C26)) (EC 2.-.-.-), encoded by KQC44894.1. Included by getModelFromHomology
- mannosylinositol phosphorylceramide A (C26) [Golgi] + 1-phosphatidyl-1D-myo-inositol (1-18:0, 2-18:1) [Golgi membrane] -> inositol phosphomannosylinositol phosphoceramide A (C26) [Golgi] + diglyceride (1-18:0, 2-18:1) [Golgi membrane]. inositolphosphotransferase (PI (1-18:0, 2-18:1) MIPC-A (C26)) (EC 2.-.-.-), encoded by KQC44894.1. Included by getModelFromHomology
- mannosylinositol phosphorylceramide A (C26) [Golgi] + 1-phosphatidyl-1D-myo-inositol (1-18:1, 2-18:1) [Golgi membrane] -> inositol phosphomannosylinositol phosphoceramide A (C26) [Golgi] + diglyceride (1-18:1, 2-18:1) [Golgi membrane]. inositolphosphotransferase (PI (1-18:1, 2-18:1) MIPC-A (C26)) (EC 2.-.-.-), encoded by KQC44894.1. Included by getModelFromHomology
- mannosylinositol phosphorylceramide A (C26) [Golgi] <-> mannosylinositol phosphorylceramide A (C26) [endoplasmic reticulum]. MIPC transport, no gene assigned. Modeling reaction required for growth, gene unknown
- GDP-alpha-D-mannose + inositol-P-ceramide B' (C24) -> GDP + mannosylinositol phosphorylceramide B' (C24) in the Golgi. MIPC synthase (EC 2.-.-.-, 2.4.-.-), encoded by (KQC45452.1 and KQC40571.1) or KQC45567.1. Included by getModelFromHomology
- mannosylinositol phosphorylceramide B' (C24) [Golgi] + 1-phosphatidyl-1D-myo-inositol (1-16:0, 2-16:1) [Golgi membrane] -> inositol phosphomannosylinositol phosphoceramide B' (C24) [Golgi] + diglyceride (1-16:0, 2-16:1) [Golgi membrane]. inositolphosphotransferase (PI (1-16:0, 2-16:1) MIPC-B' (C24)) (EC 2.-.-.-), encoded by KQC44894.1. Included by getModelFromHomology
- inositol phosphomannosylinositol phosphoceramide B' (C24) [Golgi] <-> inositol phosphomannosylinositol phosphoceramide B' (C24) [endoplasmic reticulum]. M(IP)2C transport, no gene assigned. Modeling reaction required for growth, gene unknown
- mannosylinositol phosphorylceramide B' (C24) [Golgi] + 1-phosphatidyl-1D-myo-inositol (1-16:1, 2-16:1) [Golgi membrane] -> inositol phosphomannosylinositol phosphoceramide B' (C24) [Golgi] + diglyceride (1-16:1, 2-16:1) [Golgi membrane]. inositolphosphotransferase (PI (1-16:1, 2-16:1) MIPC-B' (C24)) (EC 2.-.-.-), encoded by KQC44894.1. Included by getModelFromHomology
- mannosylinositol phosphorylceramide B' (C24) [Golgi] + 1-phosphatidyl-1D-myo-inositol (1-18:0, 2-16:1) [Golgi membrane] -> inositol phosphomannosylinositol phosphoceramide B' (C24) [Golgi] + diglyceride (1-18:0, 2-16:1) [Golgi membrane]. inositolphosphotransferase (PI (1-18:0, 2-16:1) MIPC-B' (C24)) (EC 2.-.-.-), encoded by KQC44894.1. Included by getModelFromHomology
- mannosylinositol phosphorylceramide B' (C24) [Golgi] + 1-phosphatidyl-1D-myo-inositol (1-18:1, 2-16:1) [Golgi membrane] -> inositol phosphomannosylinositol phosphoceramide B' (C24) [Golgi] + diglyceride (1-18:1, 2-16:1) [Golgi membrane]. inositolphosphotransferase (PI (1-18:1, 2-16:1) MIPC-B' (C24)) (EC 2.-.-.-), encoded by KQC44894.1. Included by getModelFromHomology
- mannosylinositol phosphorylceramide B' (C24) [Golgi] + 1-phosphatidyl-1D-myo-inositol (1-16:0, 2-18:1) [Golgi membrane] -> inositol phosphomannosylinositol phosphoceramide B' (C24) [Golgi] + diglyceride (1-16:0, 2-18:1) [Golgi membrane]. inositolphosphotransferase (PI (1-16:0, 2-18:1) MIPC-B' (C24)) (EC 2.-.-.-), encoded by KQC44894.1. Included by getModelFromHomology
- mannosylinositol phosphorylceramide B' (C24) [Golgi] + 1-phosphatidyl-1D-myo-inositol (1-16:1, 2-18:1) [Golgi membrane] -> inositol phosphomannosylinositol phosphoceramide B' (C24) [Golgi] + diglyceride (1-16:1, 2-18:1) [Golgi membrane]. inositolphosphotransferase (PI (1-16:1, 2-18:1) MIPC-B' (C24)) (EC 2.-.-.-), encoded by KQC44894.1. Included by getModelFromHomology
- mannosylinositol phosphorylceramide B' (C24) [Golgi] + 1-phosphatidyl-1D-myo-inositol (1-18:0, 2-18:1) [Golgi membrane] -> inositol phosphomannosylinositol phosphoceramide B' (C24) [Golgi] + diglyceride (1-18:0, 2-18:1) [Golgi membrane]. inositolphosphotransferase (PI (1-18:0, 2-18:1) MIPC-B' (C24)) (EC 2.-.-.-), encoded by KQC44894.1. Included by getModelFromHomology
- mannosylinositol phosphorylceramide B' (C24) [Golgi] + 1-phosphatidyl-1D-myo-inositol (1-18:1, 2-18:1) [Golgi membrane] -> inositol phosphomannosylinositol phosphoceramide B' (C24) [Golgi] + diglyceride (1-18:1, 2-18:1) [Golgi membrane]. inositolphosphotransferase (PI (1-18:1, 2-18:1) MIPC-B' (C24)) (EC 2.-.-.-), encoded by KQC44894.1. Included by getModelFromHomology
- mannosylinositol phosphorylceramide B' (C24) [Golgi] <-> mannosylinositol phosphorylceramide B' (C24) [endoplasmic reticulum]. MIPC transport, no gene assigned. Modeling reaction required for growth, gene unknown
- GDP-alpha-D-mannose + inositol-P-ceramide B' (C26) -> GDP + mannosylinositol phosphorylceramide B' (C26) in the Golgi. MIPC synthase (EC 2.-.-.-, 2.4.-.-), encoded by (KQC45452.1 and KQC40571.1) or KQC45567.1. Included by getModelFromHomology
- mannosylinositol phosphorylceramide B' (C26) [Golgi] + 1-phosphatidyl-1D-myo-inositol (1-16:0, 2-16:1) [Golgi membrane] -> inositol phosphomannosylinositol phosphoceramide B' (C26) [Golgi] + diglyceride (1-16:0, 2-16:1) [Golgi membrane]. inositolphosphotransferase (PI (1-16:0, 2-16:1) MIPC-B' (C26)) (EC 2.-.-.-), encoded by KQC44894.1. Included by getModelFromHomology
- inositol phosphomannosylinositol phosphoceramide B' (C26) [Golgi] <-> inositol phosphomannosylinositol phosphoceramide B' (C26) [endoplasmic reticulum]. M(IP)2C transport, no gene assigned. Modeling reaction required for growth, gene unknown
- mannosylinositol phosphorylceramide B' (C26) [Golgi] + 1-phosphatidyl-1D-myo-inositol (1-16:1, 2-16:1) [Golgi membrane] -> inositol phosphomannosylinositol phosphoceramide B' (C26) [Golgi] + diglyceride (1-16:1, 2-16:1) [Golgi membrane]. inositolphosphotransferase (PI (1-16:1, 2-16:1) MIPC-B' (C26)) (EC 2.-.-.-), encoded by KQC44894.1. Included by getModelFromHomology
- mannosylinositol phosphorylceramide B' (C26) [Golgi] + 1-phosphatidyl-1D-myo-inositol (1-18:0, 2-16:1) [Golgi membrane] -> inositol phosphomannosylinositol phosphoceramide B' (C26) [Golgi] + diglyceride (1-18:0, 2-16:1) [Golgi membrane]. inositolphosphotransferase (PI (1-18:0, 2-16:1) MIPC-B' (C26)) (EC 2.-.-.-), encoded by KQC44894.1. Included by getModelFromHomology
- mannosylinositol phosphorylceramide B' (C26) [Golgi] + 1-phosphatidyl-1D-myo-inositol (1-18:1, 2-16:1) [Golgi membrane] -> inositol phosphomannosylinositol phosphoceramide B' (C26) [Golgi] + diglyceride (1-18:1, 2-16:1) [Golgi membrane]. inositolphosphotransferase (PI (1-18:1, 2-16:1) MIPC-B' (C26)) (EC 2.-.-.-), encoded by KQC44894.1. Included by getModelFromHomology
- mannosylinositol phosphorylceramide B' (C26) [Golgi] + 1-phosphatidyl-1D-myo-inositol (1-16:0, 2-18:1) [Golgi membrane] -> inositol phosphomannosylinositol phosphoceramide B' (C26) [Golgi] + diglyceride (1-16:0, 2-18:1) [Golgi membrane]. inositolphosphotransferase (PI (1-16:0, 2-18:1) MIPC-B' (C26)) (EC 2.-.-.-), encoded by KQC44894.1. Included by getModelFromHomology
- mannosylinositol phosphorylceramide B' (C26) [Golgi] + 1-phosphatidyl-1D-myo-inositol (1-16:1, 2-18:1) [Golgi membrane] -> inositol phosphomannosylinositol phosphoceramide B' (C26) [Golgi] + diglyceride (1-16:1, 2-18:1) [Golgi membrane]. inositolphosphotransferase (PI (1-16:1, 2-18:1) MIPC-B' (C26)) (EC 2.-.-.-), encoded by KQC44894.1. Included by getModelFromHomology
- mannosylinositol phosphorylceramide B' (C26) [Golgi] + 1-phosphatidyl-1D-myo-inositol (1-18:0, 2-18:1) [Golgi membrane] -> inositol phosphomannosylinositol phosphoceramide B' (C26) [Golgi] + diglyceride (1-18:0, 2-18:1) [Golgi membrane]. inositolphosphotransferase (PI (1-18:0, 2-18:1) MIPC-B' (C26)) (EC 2.-.-.-), encoded by KQC44894.1. Included by getModelFromHomology
- mannosylinositol phosphorylceramide B' (C26) [Golgi] + 1-phosphatidyl-1D-myo-inositol (1-18:1, 2-18:1) [Golgi membrane] -> inositol phosphomannosylinositol phosphoceramide B' (C26) [Golgi] + diglyceride (1-18:1, 2-18:1) [Golgi membrane]. inositolphosphotransferase (PI (1-18:1, 2-18:1) MIPC-B' (C26)) (EC 2.-.-.-), encoded by KQC44894.1. Included by getModelFromHomology
- mannosylinositol phosphorylceramide B' (C26) [Golgi] <-> mannosylinositol phosphorylceramide B' (C26) [endoplasmic reticulum]. MIPC transport, no gene assigned. Modeling reaction required for growth, gene unknown
- GDP-alpha-D-mannose + inositol-P-ceramide B (C24) -> GDP + mannosylinositol phosphorylceramide B (C24) in the Golgi. MIPC synthase (EC 2.-.-.-, 2.4.-.-), encoded by (KQC45452.1 and KQC40571.1) or KQC45567.1. Included by getModelFromHomology
- mannosylinositol phosphorylceramide B (C24) [Golgi] + 1-phosphatidyl-1D-myo-inositol (1-16:0, 2-16:1) [Golgi membrane] -> inositol phosphomannosylinositol phosphoceramide B (C24) [Golgi] + diglyceride (1-16:0, 2-16:1) [Golgi membrane]. inositolphosphotransferase (PI (1-16:0, 2-16:1) MIPC-B (C24)) (EC 2.-.-.-), encoded by KQC44894.1. Included by getModelFromHomology
- inositol phosphomannosylinositol phosphoceramide B (C24) [Golgi] <-> inositol phosphomannosylinositol phosphoceramide B (C24) [endoplasmic reticulum]. M(IP)2C transport, no gene assigned. Modeling reaction required for growth, gene unknown
- mannosylinositol phosphorylceramide B (C24) [Golgi] + 1-phosphatidyl-1D-myo-inositol (1-16:1, 2-16:1) [Golgi membrane] -> inositol phosphomannosylinositol phosphoceramide B (C24) [Golgi] + diglyceride (1-16:1, 2-16:1) [Golgi membrane]. inositolphosphotransferase (PI (1-16:1, 2-16:1) MIPC-B (C24)) (EC 2.-.-.-), encoded by KQC44894.1. Included by getModelFromHomology
- mannosylinositol phosphorylceramide B (C24) [Golgi] + 1-phosphatidyl-1D-myo-inositol (1-18:0, 2-16:1) [Golgi membrane] -> inositol phosphomannosylinositol phosphoceramide B (C24) [Golgi] + diglyceride (1-18:0, 2-16:1) [Golgi membrane]. inositolphosphotransferase (PI (1-18:0, 2-16:1) MIPC-B (C24)) (EC 2.-.-.-), encoded by KQC44894.1. Included by getModelFromHomology
- mannosylinositol phosphorylceramide B (C24) [Golgi] + 1-phosphatidyl-1D-myo-inositol (1-18:1, 2-16:1) [Golgi membrane] -> inositol phosphomannosylinositol phosphoceramide B (C24) [Golgi] + diglyceride (1-18:1, 2-16:1) [Golgi membrane]. inositolphosphotransferase (PI (1-18:1, 2-16:1) MIPC-B (C24)) (EC 2.-.-.-), encoded by KQC44894.1. Included by getModelFromHomology
- mannosylinositol phosphorylceramide B (C24) [Golgi] + 1-phosphatidyl-1D-myo-inositol (1-16:0, 2-18:1) [Golgi membrane] -> inositol phosphomannosylinositol phosphoceramide B (C24) [Golgi] + diglyceride (1-16:0, 2-18:1) [Golgi membrane]. inositolphosphotransferase (PI (1-16:0, 2-18:1) MIPC-B (C24)) (EC 2.-.-.-), encoded by KQC44894.1. Included by getModelFromHomology
- mannosylinositol phosphorylceramide B (C24) [Golgi] + 1-phosphatidyl-1D-myo-inositol (1-16:1, 2-18:1) [Golgi membrane] -> inositol phosphomannosylinositol phosphoceramide B (C24) [Golgi] + diglyceride (1-16:1, 2-18:1) [Golgi membrane]. inositolphosphotransferase (PI (1-16:1, 2-18:1) MIPC-B (C24)) (EC 2.-.-.-), encoded by KQC44894.1. Included by getModelFromHomology
- mannosylinositol phosphorylceramide B (C24) [Golgi] + 1-phosphatidyl-1D-myo-inositol (1-18:0, 2-18:1) [Golgi membrane] -> inositol phosphomannosylinositol phosphoceramide B (C24) [Golgi] + diglyceride (1-18:0, 2-18:1) [Golgi membrane]. inositolphosphotransferase (PI (1-18:0, 2-18:1) MIPC-B (C24)) (EC 2.-.-.-), encoded by KQC44894.1. Included by getModelFromHomology
- mannosylinositol phosphorylceramide B (C24) [Golgi] + 1-phosphatidyl-1D-myo-inositol (1-18:1, 2-18:1) [Golgi membrane] -> inositol phosphomannosylinositol phosphoceramide B (C24) [Golgi] + diglyceride (1-18:1, 2-18:1) [Golgi membrane]. inositolphosphotransferase (PI (1-18:1, 2-18:1) MIPC-B (C24)) (EC 2.-.-.-), encoded by KQC44894.1. Included by getModelFromHomology